One subsystem of AGORA2 Enterococcus faecalis 12030, a genome-scale metabolic model of Enterococcus faecalis 12030, version 2.01: 12 reactions and 17 genes.

1. S-adenosylhomocysteine nucleosidase reversible, EC 3.2.2.9
   S-Adenosyl-L-homocysteine + Water <=> Adenine + S-Ribosyl-L-homocysteine  (cytosol)
   Genes: WM5_RS17385 and WM5_RS17385

2. S-ribosylhomocysteine cleavage enzyme, EC 4.4.1.21
   S-Ribosyl-L-homocysteine => 4,5-dihydroxy-2,3-pentanedione + L-homocysteine  (cytosol)
   Genes: WM5_RS11485

3. Cystathionine Beta-Synthase, EC 4.2.1.22
   L-homocysteine + L-serine => L-cystathionine + Water  (cytosol)
   Genes: 1169282.3.1926_5.peg or 1169282.3.288_8.peg

4. Cystathionine G-Lyase, EC 4.4.1.1
   L-cystathionine + Water => 2-Oxobutanoate + L-cysteine + Ammonium  (cytosol)
   Genes: WM5_RS04990

5. Cysteine Desulfhydrase, EC 4.4.1.1
   L-cysteine + Water => Hydrogen sulfide + Ammonium + Pyruvate  (cytosol)
   Genes: WM5_RS04990 or (WM5_RS06265 or WM5_RS06300)

6. cysteine synthase, EC 2.5.1.47
   O-Acetyl-L-serine + Hydrogen sulfide => Acetate + L-cysteine + proton  (cytosol)
   Genes: 1169282.3.1926_5.peg or 1169282.3.288_8.peg

7. cysteine synthase (Thiosulfate), EC 2.5.1.47
   O-Acetyl-L-serine + Reduced thioredoxin + thiosulfate(2-) <=> Acetate + L-cysteine + proton + Sulfite + Oxidized thioredoxin  (cytosol)
   Genes: WM5_RS13135

8. L-methionine-S-oxide reductase, reversible, EC 1.8.4.13, 1.8.4.14
   L-Methionine Sulfoxide + Reduced thioredoxin <=> Water + L-methionine + Oxidized thioredoxin  (cytosol)
   Genes: WM5_RS13585

9. Methionine Adenosyltransferase, EC 2.5.1.6
   ATP + Water + L-methionine => S-Adenosyl-L-methionine + hydrogenphosphate + Diphosphate  (cytosol)
   Genes: WM5_RS09530

10. cystathionine b-lyase, EC 4.4.1.8
   L-cystathionine + Water => L-homocysteine + Ammonium + Pyruvate  (cytosol)
   Genes: 1169282.3.552_18.peg

11. Serine acetyltransferase (EC 2.3.1.30)
   Acetyl-CoA + L-serine => O-Acetyl-L-serine + Coenzyme A  (cytosol)
   Genes: 1169282.3.1551_3.peg or 1169282.3.84_1.peg

12. L-Serine Ammonia-Lyase Ec:4.3.1.17
   L-serine => Ammonium + Pyruvate  (cytosol)
   Genes: (WM5_RS17505 or WM5_RS04190) and (WM5_RS17500 or WM5_RS04185)

Subsystem: Methionine and cysteine metabolism